1019.50 (emmamglass/PATHGENN): Starch and sucrose metabolism
Organism: Capnocytophaga sputigena
11 reactions and 15 genes.
The model file names no subsystems; reactions are grouped by the subsystem or pathway that their identifiers have in BiGG, VMH, KEGG or MetaCyc, so a group may be only a fragment of its pathway.
The model names genes by KEGG entries, such as salh:HMF8227_00894. These are probably homologs, not this organism's own genes.

1. D-Glucoside glucohydrolase, EC 3.2.1.21
   D-Glucoside + H2O <=> D-Glucose + ROH  (cytosol)
   Genes: salh:HMF8227_00894 or bis:DXK01_002960 or cspu:CGC55_12170 or cspu:CGC55_08860

2. Cellobiose Glucohydrolase, EC 3.2.1.21
   CELB + H2O <=> 2 beta-D-Glucose  (cytosol)
   Genes: salh:HMF8227_00894 or bis:DXK01_002960 or cspu:CGC55_12170 or cspu:CGC55_08860

3. Beta-Fructofuranosidase, EC 3.2.1.26
   6-Phosphosucrose + H2O <=> D-glucose-6-phosphate + D-Fructose  (cytosol)
   Genes: cspu:CGC55_05180

4. R06088, EC 3.2.1.20, 3.2.1.26, 3.2.1.48
   Sucrose + H2O <=> FRUCTOSE + ALPHA-D-GLUCOSE  (cytosol)
   Genes: cspu:CGC55_05180 or capn:CBG49_06250

5. maltose glucohydrolase, EC 3.2.1.20
   Maltose + H2O <=> 2 ALPHA-D-GLUCOSE  (cytosol)
   Genes: capn:CBG49_06250

6. Maltose:phosphate 1-beta-D-glucosyltransferase, EC 2.4.1.8
   beta-D-Glucose 1-phosphate + ALPHA-D-GLUCOSE => Phosphate + Maltose  (cytosol)
   Genes: cspu:CGC55_08505

7. Hexokinase, EC 2.7.1.1, 2.7.1.4
   ATP + FRUCTOSE <=> ADP + H+ + 6-O-phosphonato-beta-D-fructofuranose  (cytosol)
   Genes: coc:Coch_0221

8. beta-D-Glucose 1-phosphate 1,6-phosphomutase, EC 5.4.2.6
   beta-D-Glucose 1-phosphate <=> beta-D-Glucose 6-phosphate  (cytosol)
   Genes: capn:CBG49_02905 or fbu:UJ101_01682 or csh:Closa_0870

9. UDP glucuronic epimerase, EC 5.1.3.6
   UDPglucuronate <=> UDPgalacturonate  (cytosol)
   Genes: deo:CAY53_10930 or capq:CGC52_03830

10. 1,4-alpha-D-Glucan:orthophosphate alpha-D-glucosyltransferase, EC 2.4.1.1
   Amylose + Glucose-1-phosphate <=> Phosphate + Starch  (cytosol)
   Genes: coc:Coch_1285

11. Ctp:Alpha-D-Glucose-1-Phosphate Cytidylyltransferase, EC 2.7.7.33
   CTP + Glucose-1-phosphate <=> CDP-glucose + PPi  (cytosol)
   Genes: coc:Coch_0710

Genes: salh:HMF8227_00894, bis:DXK01_002960, cspu:CGC55_12170, cspu:CGC55_08860, cspu:CGC55_05180, capn:CBG49_06250, capn:CBG49_02905, fbu:UJ101_01682, csh:Closa_0870, deo:CAY53_10930, capq:CGC52_03830, cspu:CGC55_08505, coc:Coch_0221, coc:Coch_1285, coc:Coch_0710